One subsystem of NAcetModel (HelgeMonsson/MasterThesis), a genome-scale metabolic model of Escherichia coli str. K-12 substr. MG1655: 10 reactions and 37 genes.
The model file names no subsystems; reactions are grouped by the subsystem or pathway that their identifiers have in BiGG, VMH, KEGG or MetaCyc, so a group may be only a fragment of its pathway.

reaction | equation | compartment | EC | gene rule | PMID
Acetate kinase | Acetate + ATP <-> Acetyl phosphate + ADP | cytosol | 2.7.2.1, 2.7.2.15 | ackA or purT or tdcD | -
Phosphotransacetylase | Acetyl-CoA + Phosphate <-> Acetyl phosphate + CoA | cytosol | 2.3.1.8 | pta or eutD | -
Acetyl-CoA synthetase | Acetate + ATP + CoA -> Acetyl-CoA + AMP + Diphosphate | cytosol | 6.2.1.1 | acs | -
Acetaldehyde dehydrogenase (acetylating) | Acetaldehyde + CoA + NAD+ <-> Acetyl-CoA + H+ + NADH | cytosol | 1.2.1.10 | mhpF or adhE | -
Pyruvate synthase | CoA + 2 Flavodoxin semi oxidized + Pyruvate <-> Acetyl-CoA + CO2 + 2 Flavodoxin reduced + H+ | cytosol | - | (ydbK and fldA) or (ydbK and fldB) | -
Alcohol dehydrogenase (ethanol) | Ethanol + NAD+ <-> Acetaldehyde + H+ + NADH | cytosol | 1.1.1.1, 1.1.1.71 | adhE or adhP | -
D-lactate dehydrogenase | D-Lactate + NAD+ <-> H+ + NADH + Pyruvate | cytosol | 1.1.1.28 | ldhA | -
Pyruvate formate lyase | CoA + Pyruvate -> Acetyl-CoA + Formate | cytosol | 2.3.1.54 | (pflA and pflB) or (pflA and tdcE) or (pflD and pflC) or (pflA and pflB and grcA) | -
Formate-hydrogen lyase | Formate + H+ -> CO2 + Hydrogen | cytosol | - | (fdhF and hyfI and hyfG and hyfE and hyfB and hyfC and hyfF and hyfJ and hyfH and hyfD and hyfA) or (fdhF and hycD and hycC and hycB and hycF and hycE and hycG) | - Closed in the default model.
Oxaloacetate decarboxylase | H+ + Oxaloacetate -> CO2 + Pyruvate | cytosol | 1.1.1.38, 1.1.1.40, 4.1.1.3 | eda | -

Subsystem: Pyruvate metabolism